UMP biosynthesis I in Edwardsiella tarda
Subsystem of Generated by homology with MetaCyc database (JunGeng/Microbiota-D3), a genome-scale metabolic model of Edwardsiella tarda. It holds 5 reactions and 5 genes.

1. dihydroorotase;dihydrooratase, EC 3.5.2.3
   (S)-dihydroorotate + H2O <-> N-carbamoyl-L-aspartate + H+  (system)
   Genes: pyrC

2. aspartate carbamoyltransferase;aspartate transcarbamylase, EC 2.1.3.2
   carbamoyl phosphate + L-aspartate <-> N-carbamoyl-L-aspartate + H+ + phosphate  (system)
   Genes: pyrI

3. carbamoyl phosphate synthase;carbamoyl-phosphate synthetase;carbamoyl phosphate synthetase;glutamine-dependent carbamoyl-phosphate synthase;carbamoyl-phosphate synthase (glutamine-hydrolysing), EC 6.3.5.5
   2 ATP + L-glutamine + hydrogencarbonate + H2O -> 2 ADP + carbamoyl phosphate + L-glutamate + 2 H+ + phosphate  (system)
   Genes: carA

4. dihydroorotate dehydrogenase, EC 1.3.5.2
   (S)-dihydroorotate + ETR-Quinones -> ETR-Quinols + orotate  (system)
   Genes: pyrD

5. orotidine-5'-phosphate decarboxylase;orotidine 5'-phosphate decarboxylase, EC 4.1.1.23
   orotidine 5'-phosphate + H+ -> CO2 + UMP  (system)
   Genes: pyrF

Genes: pyrC, pyrI, carA, pyrD, pyrF